Pathway: Fructose and mannose metabolism - Campylobacter jejuni subsp. jejuni IA3902
KEGG pathway cji00051
Organism: Campylobacter jejuni subsp. jejuni IA3902 (Prokaryotes > Bacteria > Campylobacterota > Campylobacter)
Projected from a reference pathway through KEGG orthologs, so not all of it need apply to this organism.
Class: Metabolism > Carbohydrate metabolism

Reactions:
* D-Mannose 6-phosphate <=> D-Mannose 1-phosphate (R01818, EC 5.4.2.8). Catalysed by phosphomannomutase / phosphoglucomutase: algC (CJSA_1338).
* D-Fructose 1,6-bisphosphate => D-Fructose 6-phosphate. D-Fructose 1,6-bisphosphate + H2O <=> D-Fructose 6-phosphate + Orthophosphate (R00762, EC 3.1.3.11). Catalysed by fructose-1,6-bisphosphatase I: fbp (CJSA_0795).
* D-Fructose 1,6-bisphosphate <=> D-Glyceraldehyde 3-phosphate. D-Fructose 1,6-bisphosphate <=> Glycerone phosphate + D-Glyceraldehyde 3-phosphate (R01068, EC 4.1.2.13). Catalysed by fructose-bisphosphate aldolase, class II: fba (CJSA_0565).
* D-Glyceraldehyde 3-phosphate <=> Glycerone phosphate (R01015, EC 5.3.1.1). Catalysed by triosephosphate isomerase (TIM): tpiA (CJSA_1332).
* D-Fructose 1-phosphate <=> Glycerone phosphate + D-Glyceraldehyde (R02568, EC 4.1.2.13). Catalysed by fructose-bisphosphate aldolase, class II: fba.
* D-Allose 6-phosphate <=> D-Allulose 6-phosphate (R09030, EC 5.3.1.6). Catalysed by ribose 5-phosphate isomerase B: rpiB (CJSA_0870).
* 2-Dehydro-3-deoxy-L-fuconate => (S)-Lactaldehyde. 2-Dehydro-3-deoxy-L-fuconate <=> Pyruvate + (S)-Lactaldehyde (R13181, EC 4.1.2.64). Catalysed by 2-dehydro-3-deoxy-L-fuconate aldolase: dapA (CJSA_0451).
* beta-L-Fucopyranose => L-Fucono-1,5-lactone. beta-L-Fucopyranose + NADP+ <=> L-Fucono-1,5-lactone + NADPH + H+ (R13105, EC 1.1.1.435). Catalysed by L-fucose dehydrogenase: CJSA_0456.
